AGORA 1.03 Bacteroides salyersiae WAL 10018 = DSM 18765 = JCM 12988: Purine catabolism
Organism: Bacteroides salyersiae WAL 10018 = DSM 18765 = JCM 12988
10 reactions and 10 genes.

- 5-amino-1-(5-phospho-D-ribosyl)imidazole-4-carboxylate + proton -> 5-amino-1-(5-phospho-D-ribosyl)imidazole + carbon dioxide in the cytosol. 5aizc decarboxylase, encoded by (unknown gene and g.29562.CDS.2431) or g.29562.CDS.2431.
- Adenosine + Water -> Adenine + D-ribose in the cytosol. adenosine hydrolase (EC 3.2.2.1, 3.2.2.7, 3.2.2.8), encoded by g.29562.CDS.2376.
- 2-deoxyadenosine + hydrogenphosphate <-> 2-Deoxy-D-ribose 1-phosphate + Adenine in the cytosol. Purine-Nucleoside Phosphorylase (Deoxyadenosine) (EC 2.4.2.1), encoded by g.29562.CDS.4246 or g.29562.CDS.270.
- Deoxyguanosine + hydrogenphosphate <-> 2-Deoxy-D-ribose 1-phosphate + Guanine in the cytosol. Purine-Nucleoside Phosphorylase (Deoxyguanosine) (EC 2.4.2.1, 2.4.2.4), encoded by g.29562.CDS.4246 or g.29562.CDS.270.
- Deoxyinosine + hydrogenphosphate <-> 2-Deoxy-D-ribose 1-phosphate + Hypoxanthine in the cytosol. Purine-Nucleoside Phosphorylase (Deoxyinosine) (EC 2.4.2.1, 2.4.2.4), encoded by g.29562.CDS.270 or g.29562.CDS.4246.
- Inosine + hydrogenphosphate <-> Hypoxanthine + alpha-D-Ribose 1-phosphate in the cytosol. Purine-Nucleoside Phosphorylase (Inosine) (EC 2.4.2.1, 2.4.2.15), encoded by g.29562.CDS.270 or g.29562.CDS.4246.
- Guanosine + hydrogenphosphate <-> Guanine + alpha-D-Ribose 1-phosphate in the cytosol. Purine-Nucleoside Phosphorylase (Guanosine) (EC 2.4.2.1, 2.4.2.15), encoded by g.29562.CDS.4246 or g.29562.CDS.270.
- Water + IMP -> Inosine + hydrogenphosphate in the cytosol. 5-Nucleotidase (IMP) (EC 3.1.3.5, 3.1.3.99), encoded by g.29562.CDS.85 or g.29562.CDS.1839 or g.29562.CDS.1433.
- Water + Ureidoglycine <-> Ammonium + (-)-Ureidoglycolate in the cytosol. Ureidoglycine aminohydrolase, encoded by g.29562.CDS.3162.
- Diphosphate + Xanthosine 5-phosphate <-> 5-Phospho-alpha-D-ribose 1-diphosphate + Xanthine in the cytosol. Xanthine phosphoribosyltransferase, reversible, encoded by g.29562.CDS.179 or g.29562.CDS.753.